Alanine, aspartate and glutamate metabolism - Rickettsia prowazekii Breinl
KEGG pathway rpl00250
Organism: Rickettsia prowazekii Breinl (Prokaryotes > Bacteria > Alphaproteobacteria > Rickettsia)
Derived from the reference map by orthology, which does not show that the pathway is active here.
Class: Metabolism > Amino acid metabolism

Reactions:
L-Glutamate <=> Ammonia + 2-Oxoglutarate. L-Glutamate + NAD+ + H2O <=> 2-Oxoglutarate + Ammonia + NADH + H+ (R00243, EC 1.4.1.2). Catalysed by glutamate dehydrogenase: H375_7650.
L-Glutamate => L-Glutamine. ATP + L-Glutamate + Ammonia <=> ADP + Orthophosphate + L-Glutamine (R00253, EC 6.3.1.2). Catalysed by glutamine synthetase: H375_1160.
L-Aspartate <=> Oxaloacetate. L-Aspartate + 2-Oxoglutarate <=> Oxaloacetate + L-Glutamate (R00355, EC 2.6.1.1). Catalysed by aspartate aminotransferase: H375_5400.
